Pathway: Chloroalkane and chloroalkene degradation - Betaproteobacteria bacterium UKL13-2
KEGG pathway beb00625
Organism: Betaproteobacteria bacterium UKL13-2 (Prokaryotes > Bacteria > Betaproteobacteria > unclassified Betaproteobacteria)
Projected from a reference pathway through KEGG orthologs, so not all of it need apply to this organism.
Class: Metabolism > Xenobiotics biodegradation and metabolism

## Reactions
Chloroacetaldehyde => Chloroacetic acid. Chloroacetaldehyde + NAD+ + H2O <=> Chloroacetic acid + NADH + H+ (R05286, EC 1.2.1.3). Catalysed by aldehyde dehydrogenase (NAD+): AEM42_10800.
trans-3-Chloroallyl aldehyde => trans-3-Chloroacrylic acid. trans-3-Chloroallyl aldehyde + H2O <=> trans-3-Chloroacrylic acid + 2 H+ (R05237, EC 1.2.1.3). Catalysed by aldehyde dehydrogenase (NAD+): AEM42_10800.
cis-3-Chloroallyl aldehyde => cis-3-Chloroacrylic acid. cis-3-Chloroallyl aldehyde + H2O <=> cis-3-Chloroacrylic acid + 2 H+ (R05238, EC 1.2.1.3). Catalysed by aldehyde dehydrogenase (NAD+): AEM42_10800.
